# Metabolic pathways - Shigella flexneri 2003036 (part 6 of 9)
KEGG pathway sfn01100
Organism: Shigella flexneri 2003036 (Prokaryotes > Bacteria > Enterobacteria > Shigella)
Genes are placed on KEGG's reference pathway by orthology. The organism may not use every step.

Further reactions
  2-Phosphoglycolate <=> Glycolate. 2-Phosphoglycolate + H2O <=> Glycolate + Orthophosphate (R01334, EC 3.1.3.18). Catalysed by phosphoglycolate phosphatase: SFy_4835.
  Glycolate + Oxygen <=> Glyoxylate + Hydrogen peroxide (R00475, EC 1.1.3.15). Catalysed by glycolate dehydrogenase FAD-linked subunit: SFy_4305; glycolate dehydrogenase FAD-binding subunit: SFy_4304; glycolate dehydrogenase iron-sulfur subunit: SFy_4302.
  Hydroxypyruvate <=> D-Glycerate. D-Glycerate + NADP+ <=> Hydroxypyruvate + NADPH + H+ (R01392, EC 1.1.1.79, 1.1.1.81). Catalysed by glyoxylate/hydroxypyruvate/2-ketogluconate reductase: SFy_5111; glyoxylate/hydroxypyruvate reductase: SFy_1483.
  Uridine <=> alpha-D-Ribose 1-phosphate. Uridine + Orthophosphate <=> Uracil + alpha-D-Ribose 1-phosphate (R01876, EC 2.4.2.2, 2.4.2.3). Catalysed by uridine phosphorylase: SFy_5576; purine/pyrimidine-nucleoside phosphorylase: SFy_0409.
  D-Ribulose 1-phosphate <=> Glycerone phosphate. D-Ribulose 1-phosphate <=> Glycerone phosphate + Glycolaldehyde (R12696, EC 4.1.2.17). Catalysed by L-fuculose-phosphate aldolase: SFy_4002.
  beta-D-Glucuronoside <=> D-Glucuronate. H2O + beta-D-Glucuronoside <=> D-Glucuronate + Alcohol (R01478, EC 3.2.1.31). Catalysed by beta-glucuronidase: SFy_2345.
  Xylitol <=> D-Xylulose. Xylitol + NAD+ <=> D-Xylulose + NADH + H+ (R01896, EC 1.1.1.14). Catalysed by L-iditol 2-dehydrogenase: SFy_2072.
  D-Xylulose <=> D-Xylulose 5-phosphate. ATP + D-Xylulose <=> ADP + D-Xylulose 5-phosphate (R01639, EC 2.7.1.17). Catalysed by xylulokinase: SFy_5140.
  trans-Cinnamate <=> cis-3-(3-Carboxyethenyl)-3,5-cyclohexadiene-1,2-diol. trans-Cinnamate + Oxygen + NADH + H+ <=> cis-3-(3-Carboxyethenyl)-3,5-cyclohexadiene-1,2-diol + NAD+ (R06783, EC 1.14.12.19). Catalysed by 3-phenylpropionate/trans-cinnamate dioxygenase ferredoxin reductase component: SFy_3676; 3-phenylpropionate/trans-cinnamate dioxygenase subunit alpha: SFy_3672; 3-phenylpropionate/trans-cinnamate dioxygenase subunit beta: SFy_3673; 3-phenylpropionate/trans-cinnamate dioxygenase ferredoxin component: SFy_3674.
  cis-3-(3-Carboxyethenyl)-3,5-cyclohexadiene-1,2-diol <=> trans-2,3-Dihydroxycinnamate. cis-3-(3-Carboxyethenyl)-3,5-cyclohexadiene-1,2-diol + NAD+ <=> trans-2,3-Dihydroxycinnamate + NADH + H+ (R06785, EC 1.3.1.87). Catalysed by 2,3-dihydroxy-2,3-dihydrophenylpropionate dehydrogenase: SFy_3675.
  (GlcA)2 (GlcNAc)1 (S)1 <=> (GlcA)1 (GlcNAc)1 (S)1. G13040 + H2O <=> G09660 + D-Glucuronate (R07818, EC 3.2.1.31). Catalysed by beta-glucuronidase: SFy_2345.
  5-Carboxy-2-pentenoyl-CoA <=> (3S)-3-Hydroxyadipyl-CoA. 5-Carboxy-2-pentenoyl-CoA + H2O <=> (3S)-3-Hydroxyadipyl-CoA (R06942, EC 4.2.1.17). Catalysed by 3-hydroxyacyl-CoA dehydrogenase / enoyl-CoA hydratase / 3-hydroxybutyryl-CoA epimerase: SFy_3435; 3-hydroxyacyl-CoA dehydrogenase / enoyl-CoA hydratase / 3-hydroxybutyryl-CoA epimerase / enoyl-CoA isomerase: SFy_5595.
  (3S)-3-Hydroxyadipyl-CoA <=> 3-Oxoadipyl-CoA. (3S)-3-Hydroxyadipyl-CoA + NAD+ <=> 3-Oxoadipyl-CoA + NADH + H+ (R06941, EC 1.1.1.35). Catalysed by 3-hydroxyacyl-CoA dehydrogenase / enoyl-CoA hydratase / 3-hydroxybutyryl-CoA epimerase: SFy_3435; 3-hydroxyacyl-CoA dehydrogenase / enoyl-CoA hydratase / 3-hydroxybutyryl-CoA epimerase / enoyl-CoA isomerase: SFy_5595.
  3,4-Dihydroxy-L-phenylalanine <=> 4,5-seco-Dopa. 3,4-Dihydroxy-L-phenylalanine + Oxygen <=> 4,5-seco-Dopa (R08836, EC 1.13.11.-). Catalysed by 4,5-DOPA dioxygenase extradiol: SFy_4394.
  Coproporphyrin III <=> Fe-coproporphyrin III. Fe-coproporphyrin III + 2 H+ <=> Coproporphyrin III + Fe2+ (R11329, EC 4.99.1.9). Catalysed by protoporphyrin/coproporphyrin ferrochelatase: SFy_0531.
  L-Leucine <=> 4-Methyl-2-oxopentanoate. L-Leucine + 2-Oxoglutarate <=> 4-Methyl-2-oxopentanoate + L-Glutamate (R01090, EC 2.6.1.42). Catalysed by branched-chain amino acid aminotransferase: SFy_5495.
  Oxaloacetate <=> L-Aspartate. L-Aspartate + 2-Oxoglutarate <=> Oxaloacetate + L-Glutamate (R00355, EC 2.6.1.1). Catalysed by aspartate aminotransferase: SFy_1265.
  Pyruvate <=> L-Alanine. L-Alanine + 2-Oxoglutarate <=> Pyruvate + L-Glutamate (R00258, EC 2.6.1.2). Catalysed by alanine-synthesizing transaminase: SFy_3365.
  N-Acetyl-L-citrulline <=> L-Citrulline. N-Acetyl-L-citrulline + H2O <=> Acetate + L-Citrulline (R09107, EC 3.5.1.16). Catalysed by acetylornithine deacetylase: SFy_5773.
  Anthraniloyl-CoA <=> 2-Methylquinolin-4-ol. Anthraniloyl-CoA + 2 Malonyl-CoA <=> 2-Methylquinolin-4-ol + 3 CO2 + 3 CoA (R12049, EC 2.3.1.-). Catalysed by acyl carrier protein: SFy_1584, SFy_4313.
  Indoleglycerol phosphate <=> Indole. Indoleglycerol phosphate <=> Indole + D-Glyceraldehyde 3-phosphate (R02340, EC 4.2.1.20). Catalysed by tryptophan synthase alpha chain: SFy_1815; tryptophan synthase beta chain: SFy_1816.
  Acetate <=> Acetyl-CoA. ATP + Acetate + CoA <=> AMP + Diphosphate + Acetyl-CoA (R00235, EC 6.2.1.1). Catalysed by acetyl-CoA synthetase: SFy_5932.
  CO2 <=> Formate. CO2 + Hydrogen <=> Formate (R12754, EC 1.17.98.5). Catalysed by formate dehydrogenase (hydrogenase) / hydrogen-dependent carbon dioxide reductase: SFy_5948.
  5,10-Methylenetetrahydrofolate <=> 5-Methyltetrahydrofolate. 5-Methyltetrahydrofolate + NAD+ <=> 5,10-Methylenetetrahydrofolate + NADH + H+ (R07168, EC 1.5.1.54). Catalysed by methylenetetrahydrofolate reductase (NADH): SFy_5746.
  Thiamin monophosphate <=> Thiamine. Thiamin monophosphate + H2O <=> Thiamine + Orthophosphate (R02135, EC 3.1.3.1, 3.1.3.100). Catalysed by alkaline phosphatase: SFy_0312; ribosome biogenesis GTPase / thiamine phosphate phosphatase: SFy_6198.
  Uracil <=> 5,6-Dihydrouracil. 5,6-Dihydrouracil + NAD+ <=> Uracil + NADH + H+ (R00977, EC 1.3.1.1). Catalysed by dihydropyrimidine dehydrogenase (NAD+) subunit PreT: SFy_3163; dihydropyrimidine dehydrogenase (NAD+) subunit PreA: SFy_3166.
  Thymine <=> (R)-5,6-Dihydrothymine. (R)-5,6-Dihydrothymine + NAD+ <=> Thymine + NADH + H+ (R11026, EC 1.3.1.1). Catalysed by dihydropyrimidine dehydrogenase (NAD+) subunit PreT: SFy_3163; dihydropyrimidine dehydrogenase (NAD+) subunit PreA: SFy_3166.
  5-Hydroxyisourate <=> 5-Hydroxy-2-oxo-4-ureido-2,5-dihydro-1H-imidazole-5-carboxylate. 5-Hydroxyisourate + H2O <=> 5-Hydroxy-2-oxo-4-ureido-2,5-dihydro-1H-imidazole-5-carboxylate (R06601, EC 3.5.2.17). Catalysed by 5-hydroxyisourate hydrolase: SFy_2885.
  L-Threonine <=> 2-Oxobutanoate. L-Threonine <=> 2-Oxobutanoate + Ammonia (R00996, EC 4.3.1.19). Catalysed by threonine dehydratase: SFy_4509, SFy_5497.
  7,8-Dihydroneopterin 3'-triphosphate <=> 6-Pyruvoyltetrahydropterin. 7,8-Dihydroneopterin 3'-triphosphate <=> 6-Pyruvoyltetrahydropterin + Triphosphate (R04286, EC 4.2.3.12). Catalysed by 6-pyruvoyltetrahydropterin/6-carboxytetrahydropterin synthase: SFy_3955.
  N-Acetyl-D-mannosamine <=> N-Acetyl-D-mannosamine 6-phosphate. ATP + N-Acetyl-D-mannosamine <=> ADP + N-Acetyl-D-mannosamine 6-phosphate (R02705, EC 2.7.1.60). Catalysed by N-acylmannosamine kinase: SFy_4648.
  Ammonia <=> L-Glutamine. ATP + L-Glutamate + Ammonia <=> ADP + Orthophosphate + L-Glutamine (R00253, EC 6.3.1.2). Catalysed by glutamine synthetase: SFy_5627.
  (2R)-3-Sulfolactate <=> 3-Sulfopyruvate. (2R)-3-Sulfolactate + NAD+ <=> 3-Sulfopyruvate + NADH + H+ (R07136, EC 1.1.1.37). Catalysed by malate dehydrogenase: SFy_4674.
  O-Phospho-L-homoserine <=> L-Threonine. O-Phospho-L-homoserine + H2O <=> L-Threonine + Orthophosphate (R01466, EC 4.2.3.1). Catalysed by threonine synthase: SFy_0004.
  Palmitoyl-CoA <=> 3-Dehydrosphinganine. Palmitoyl-CoA + L-Serine <=> 3-Dehydrosphinganine + CoA + CO2 (R01281, EC 2.3.1.50). Catalysed by serine palmitoyltransferase: SFy_4315.
  Reduced FMN <=> FMN. Reduced FMN + NAD+ <=> FMN + NADH + H+ (R05705, EC 1.5.1.36, 1.5.1.41). Catalysed by flavin reductase (NADH): SFy_6274; NAD(P)H-flavin reductase: SFy_5591.
  1-Dephospho-KDO2-lipid A <=> 1-PEtN-KDO2-lipid A. Phosphatidylethanolamine + 1-Dephospho-KDO2-lipid A <=> Diacylglycerol + 1-PEtN-KDO2-lipid A (R12202, EC 2.7.8.43). Catalysed by lipid A ethanolaminephosphotransferase: SFy_5897.
  L-Serine <=> Pyruvate. L-Serine <=> Pyruvate + Ammonia (R00220, EC 4.3.1.17, 4.3.1.19). Catalysed by L-serine dehydratase: SFy_3999; threonine dehydratase: SFy_4509, SFy_5497.
  Decaprenol phosphate + UDP-N-acetyl-D-glucosamine <=> GlcNAc-pyrophosphoryldecaprenol. UDP-N-acetyl-D-glucosamine + Decaprenol phosphate <=> UMP + GlcNAc-pyrophosphoryldecaprenol (R12075, EC 2.7.8.35). Catalysed by UDP-GlcNAc:undecaprenyl-phosphate/decaprenyl-phosphate GlcNAc-1-phosphate transferase: SFy_5510.
  S-Adenosyl-L-methionine <=> S-Adenosyl-L-homocysteine. S-Adenosyl-L-methionine + DNA cytosine <=> S-Adenosyl-L-homocysteine + 5-Methylcytosine in DNA (R04858, EC 2.1.1.37). Catalysed by DNA (cytosine-5)-methyltransferase 1: SFy_2869.
  1D-myo-Inositol 3-phosphate <=> myo-Inositol. 1D-myo-Inositol 3-phosphate + H2O <=> myo-Inositol + Orthophosphate (R01187, EC 3.1.3.25). Catalysed by myo-inositol-1(or 4)-monophosphatase: SFy_3666.
  6-Phospho-D-gluconate <=> 2-Dehydro-3-deoxy-6-phospho-D-gluconate. 6-Phospho-D-gluconate <=> 2-Dehydro-3-deoxy-6-phospho-D-gluconate + H2O (R02036, EC 4.2.1.12). Catalysed by phosphogluconate dehydratase: SFy_2668.
  (S)-Malate <=> Pyruvate + CO2. (S)-Malate + NADP+ <=> Pyruvate + CO2 + NADPH + H+ (R00216, EC 1.1.1.40). Catalysed by malate dehydrogenase (oxaloacetate-decarboxylating)(NADP+): SFy_3562.
  sn-Glycerol 3-phosphate <=> 1-Acyl-sn-glycerol 3-phosphate. sn-Glycerol 3-phosphate + Acyl-CoA <=> 1-Acyl-sn-glycerol 3-phosphate + CoA (R00851, EC 2.3.1.15). Catalysed by glycerol-3-phosphate O-acyltransferase: SFy_5981.
  1-Acyl-sn-glycerol 3-phosphate <=> Phosphatidate. Phosphatidate + CoA <=> 1-Acyl-sn-glycerol 3-phosphate + Acyl-CoA (R02241, EC 2.3.1.51). Catalysed by 1-acyl-sn-glycerol-3-phosphate acyltransferase: SFy_4370.
  (S)-1-Pyrroline-5-carboxylate <=> L-Proline. L-Proline + NAD+ <=> (S)-1-Pyrroline-5-carboxylate + NADH + H+ (R01248, EC 1.5.1.2). Catalysed by pyrroline-5-carboxylate reductase: SFy_0404.
  1,6-Anhydro-N-acetyl-beta-muramate <=> N-Acetylmuramic acid 6-phosphate. ATP + 1,6-Anhydro-N-acetyl-beta-muramate + H2O <=> ADP + N-Acetylmuramic acid 6-phosphate (R12755, EC 2.7.1.170). Catalysed by anhydro-N-acetylmuramic acid kinase: SFy_2385.
  Prephenate <=> L-Arogenate. Oxaloacetate + L-Arogenate <=> L-Aspartate + Prephenate (R01731, EC 2.6.1.57). Catalysed by aromatic-amino-acid transaminase: SFy_5964.
  alpha-D-Glucose 6-phosphate <=> D-Glucose 1-phosphate. D-Glucose 1-phosphate <=> alpha-D-Glucose 6-phosphate (R00959, EC 5.4.2.2). Catalysed by phosphoglucomutase: SFy_0818.
  Pectin <=> Pectate. Pectin + n H2O <=> n Methanol + Pectate (R02362, EC 3.1.1.11). Catalysed by pectinesterase: SFy_1214.
  L-Ornithine <=> D-Ornithine (R00672, EC 5.1.1.10). Catalysed by amino-acid racemase: SFy_4059.
  L-Arogenate <=> L-Phenylalanine. L-Arogenate <=> L-Phenylalanine + H2O + CO2 (R00691, EC 4.2.1.51). Catalysed by chorismate mutase / prephenate dehydratase: SFy_3776.
  N-Acetyl-D-glucosamine <=> N-Acetyl-D-glucosamine 6-phosphate. ATP + N-Acetyl-D-glucosamine <=> ADP + N-Acetyl-D-glucosamine 6-phosphate (R01201, EC 2.7.1.59). Catalysed by N-acetylglucosamine kinase: SFy_1614.
  L-Ornithine <=> Putrescine. L-Ornithine <=> Putrescine + CO2 (R00670, EC 4.1.1.17). Catalysed by ornithine decarboxylase: SFy_0812, SFy_4217.
  Hexadecanoic acid <=> Palmitoyl-CoA. ATP + Hexadecanoic acid + CoA <=> AMP + Palmitoyl-CoA + Diphosphate (R01280, EC 6.2.1.3). Catalysed by long-chain-fatty-acid---CoA ligase: SFy_2037.
  Ubiquinone + NADH + H+ => Ubiquinol + NAD+. Ubiquinone + NADH + H+ + 4 H+ <=> Ubiquinol + NAD+ + 4 H+ (R11945, EC 7.1.1.2). Catalysed by NADH-quinone oxidoreductase subunit A: SFy_3362; NADH-quinone oxidoreductase subunit B: SFy_3361; NADH-quinone oxidoreductase subunit E: SFy_3358; NADH-quinone oxidoreductase subunit F: SFy_3357; NADH-quinone oxidoreductase subunit G: SFy_3356; NADH-quinone oxidoreductase subunit H: SFy_3353; NADH-quinone oxidoreductase subunit I: SFy_3352; NADH-quinone oxidoreductase subunit J: SFy_3351; NADH-quinone oxidoreductase subunit K: SFy_3350; NADH-quinone oxidoreductase subunit L: SFy_3349; NADH-quinone oxidoreductase subunit M: SFy_3347; NADH-quinone oxidoreductase subunit N: SFy_3345; NADH-quinone oxidoreductase subunit C/D: SFy_3360.
  D-Ribose 5-phosphate <=> 5-Phospho-alpha-D-ribose 1-diphosphate. ATP + D-Ribose 5-phosphate <=> AMP + 5-Phospho-alpha-D-ribose 1-diphosphate (R01049, EC 2.7.6.1). Catalysed by ribose-phosphate pyrophosphokinase: SFy_1749.
  2-Oxoadipate <=> Glutaryl-CoA. 2-Oxoadipate + CoA + NAD+ <=> Glutaryl-CoA + CO2 + NADH + H+ (R01933, EC 1.2.1.-). Catalysed by dihydrolipoyl dehydrogenase: SFy_0144; 2-oxoglutarate dehydrogenase E2 component (dihydrolipoamide succinyltransferase): SFy_0760.
  Malonyl-[acyl-carrier protein] + Hexadecanoyl-[acp] <=> 3-Oxostearoyl-[acp]. Hexadecanoyl-[acp] + Malonyl-[acyl-carrier protein] <=> 3-Oxostearoyl-[acp] + Acyl-carrier protein + CO2 (R07762, EC 2.3.1.179, 2.3.1.41). Catalysed by 3-oxoacyl-[acyl-carrier-protein] synthase I: SFy_3408; 3-oxoacyl-[acyl-carrier-protein] synthase II: SFy_1585.
  3-Oxostearoyl-[acp] <=> (3R)-3-Hydroxyoctadecanoyl-[acyl-carrier protein]. 3-Oxostearoyl-[acp] + NADPH + H+ <=> (3R)-3-Hydroxyoctadecanoyl-[acyl-carrier protein] + NADP+ (R07763, EC 1.1.1.100). Catalysed by 3-oxoacyl-[acyl-carrier protein] reductase: SFy_1583.
  (3R)-3-Hydroxyoctadecanoyl-[acyl-carrier protein] <=> (2E)-Octadecenoyl-[acp]. (3R)-3-Hydroxyoctadecanoyl-[acyl-carrier protein] <=> (2E)-Octadecenoyl-[acp] + H2O (R07764, EC 2.3.1.-, 4.2.1.-). Catalysed by 3-hydroxyacyl-[acyl-carrier-protein] dehydratase: SFy_0230.
  (2E)-Octadecenoyl-[acp] <=> Octadecanoyl-[acyl-carrier protein]. (2E)-Octadecenoyl-[acp] + NADH + H+ <=> Octadecanoyl-[acyl-carrier protein] + NAD+ (R07765, EC 1.3.1.9). Catalysed by enoyl-[acyl-carrier protein] reductase I: SFy_1859.
  Octanoic acid <=> [Lipoyl-carrier protein E2]-N6-octanoyl-L-lysine. ATP + Octanoic acid + Lipoyl-carrier protein E2 <=> [Lipoyl-carrier protein E2]-N6-octanoyl-L-lysine + AMP + Diphosphate (R12429, EC 6.3.1.20). Catalysed by lipoate---protein ligase: SFy_6346.
  Retinol <=> Retinal. Retinol + NAD+ <=> Retinal + NADH + H+ (R02124, EC 1.1.1.1). Catalysed by alcohol dehydrogenase, propanol-preferring: SFy_2502.
  CoA <=> Acyl-carrier protein. CoA + Apo-[acyl-carrier protein] <=> Adenosine 3',5'-bisphosphate + Acyl-carrier protein (R01625, EC 2.7.8.7, 2.7.8.-). Catalysed by holo-[acyl-carrier protein] synthase: SFy_3729; enterobactin synthetase component D / holo-[acyl-carrier protein] synthase: SFy_0640; 4'-phosphopantetheinyl transferase: SFy_4966.
  Acyl-carrier protein <=> Pantetheine 4'-phosphate. Acyl-carrier protein + H2O <=> Pantetheine 4'-phosphate + Apo-[acyl-carrier protein] (R01623, EC 3.1.4.14). Catalysed by acyl carrier protein phosphodiesterase: SFy_0426.
  Pantetheine 4'-phosphate <=> Dephospho-CoA. Dephospho-CoA + H2O <=> Pantetheine 4'-phosphate + AMP (R03036, EC 3.6.1.9). Catalysed by nucleoside triphosphate diphosphatase: SFy_3980.
  (S)-3-Hydroxybutanoyl-CoA <=> (R)-3-Hydroxybutanoyl-CoA (R03276, EC 5.1.2.3). Catalysed by 3-hydroxyacyl-CoA dehydrogenase / enoyl-CoA hydratase / 3-hydroxybutyryl-CoA epimerase: SFy_3435; 3-hydroxyacyl-CoA dehydrogenase / enoyl-CoA hydratase / 3-hydroxybutyryl-CoA epimerase / enoyl-CoA isomerase: SFy_5595.
  3-Oxopropanoate <=> beta-Alanine. beta-Alanine + 2-Oxoglutarate <=> 3-Oxopropanoate + L-Glutamate (R00908, EC 2.6.1.19). Catalysed by 4-aminobutyrate aminotransferase: SFy_1876; 4-aminobutyrate aminotransferase / (S)-3-amino-2-methylpropionate transaminase / 5-aminovalerate transaminase: SFy_3819.
  Propanoyl-CoA <=> Propanoyl phosphate. Propanoyl-CoA + Orthophosphate <=> Propanoyl phosphate + CoA (R00921, EC 2.3.1.8). Catalysed by phosphate acetyltransferase: SFy_3375.
  Propanoyl-CoA <=> (S)-Methylmalonyl-CoA. (S)-Methylmalonyl-CoA <=> Propanoyl-CoA + CO2 (R00923, EC 4.1.1.-). Catalysed by methylmalonyl-CoA decarboxylase: SFy_4135.
  2,5-Dichloro-4-oxohex-2-enedioate <=> 2,5-Dichloro-carboxymethylenebut-2-en-4-olide. 2,5-Dichloro-carboxymethylenebut-2-en-4-olide + H2O <=> 2,5-Dichloro-4-oxohex-2-enedioate (R06835, EC 3.1.1.45). Catalysed by carboxymethylenebutenolidase: SFy_4347, SFy_5575.
  Fumarate <=> L-Aspartate. L-Aspartate <=> Fumarate + Ammonia (R00490, EC 4.3.1.1). Catalysed by aspartate ammonia-lyase: SFy_6159.
  L-Glutamate <=> L-Glutamine. L-Glutamine + H2O <=> L-Glutamate + Ammonia (R00256, EC 3.5.1.2, 6.3.5.5). Catalysed by glutaminase: SFy_0545, SFy_2250; carbamoyl-phosphate synthase large subunit: SFy_0039; carbamoyl-phosphate synthase small subunit: SFy_0036.
  2-Oxoglutaramate <=> 2-Oxoglutarate. 2-Oxoglutaramate + H2O <=> 2-Oxoglutarate + Ammonia (R00269, EC 3.5.1.3). Catalysed by omega-amidase: SFy_0366.
  L-Glutamate <=> D-Glutamate (R00260, EC 5.1.1.3). Catalysed by glutamate racemase: SFy_3553.
  2-Oxoglutarate <=> L-Glutamate. 2 L-Glutamate + NADP+ <=> L-Glutamine + 2-Oxoglutarate + NADPH + H+ (R00114, EC 1.4.1.13). Catalysed by glutamate synthase (NADPH) large chain: SFy_4638; glutamate synthase (NADPH) small chain: SFy_4640.
  Glyoxylate <=> 2-Hydroxy-3-oxopropanoate. 2 Glyoxylate <=> 2-Hydroxy-3-oxopropanoate + CO2 (R00013, EC 4.1.1.47). Catalysed by tartronate-semialdehyde synthase: SFy_0567.
  2-Hydroxy-3-oxopropanoate <=> 2-Dehydro-3-deoxy-D-glucarate. 2-Hydroxy-3-oxopropanoate + Pyruvate <=> 2-Dehydro-3-deoxy-D-glucarate (R03277, EC 4.1.2.20). Catalysed by 2-dehydro-3-deoxyglucarate aldolase: SFy_4516.
  Glyoxylate <=> Glycolate. Glycolate + NADP+ <=> Glyoxylate + NADPH + H+ (R00465, EC 1.1.1.79). Catalysed by glyoxylate/hydroxypyruvate/2-ketogluconate reductase: SFy_5111; glyoxylate/hydroxypyruvate reductase: SFy_1483.
  (4R)-4-Hydroxy-2-oxoglutarate <=> L-erythro-4-Hydroxyglutamate. L-erythro-4-Hydroxyglutamate + 2-Oxoglutarate <=> (4R)-4-Hydroxy-2-oxoglutarate + L-Glutamate (R05052, EC 2.6.1.1). Catalysed by aspartate aminotransferase: SFy_1265.
  Glyoxylate <=> Glycolate. Glycolate + Acceptor <=> Glyoxylate + Reduced acceptor (R00476, EC 1.1.99.14). Catalysed by glycolate dehydrogenase FAD-linked subunit: SFy_4305; glycolate dehydrogenase FAD-binding subunit: SFy_4304; glycolate dehydrogenase iron-sulfur subunit: SFy_4302.
  Glycolaldehyde <=> Glycolate. Glycolaldehyde + NAD+ + H2O <=> Glycolate + NADH + H+ (R01333, EC 1.2.1.21). Catalysed by lactaldehyde dehydrogenase / glycolaldehyde dehydrogenase: SFy_2571.
  Pyridoxine <=> Pyridoxine phosphate. ATP + Pyridoxine <=> ADP + Pyridoxine phosphate (R01909, EC 2.7.1.35). Catalysed by pyridoxine kinase: SFy_2374.
  Glycine <=> L-2-Amino-3-oxobutanoic acid. Acetyl-CoA + Glycine <=> CoA + L-2-Amino-3-oxobutanoic acid (R00371, EC 2.3.1.29). Catalysed by glycine C-acetyltransferase: SFy_5218.
  Glycine <=> L-Threonine. L-Threonine <=> Glycine + Acetaldehyde (R00751, EC 4.1.2.48). Catalysed by threonine aldolase: SFy_1115.
  L-Threonine <=> L-2-Amino-3-oxobutanoic acid. L-Threonine + NAD+ <=> L-2-Amino-3-oxobutanoic acid + NADH + H+ (R01465, EC 1.1.1.103). Catalysed by threonine 3-dehydrogenase: SFy_5216.
  Ammonia <=> Hydroxylamine. Ammonia + NAD+ + H2O <=> Hydroxylamine + NADH + H+ (R00143, EC 1.7.99.1). Catalysed by hydroxylamine reductase: SFy_1119.
  Ammonia <=> Carbamoyl phosphate. ATP + Ammonia + HCO3- <=> ADP + Carbamoyl phosphate + H2O (R00150, EC 2.7.2.2). Catalysed by carbamate kinase: SFy_0575.
  Pyruvate <=> (S)-Lactate. (S)-Lactate + 2 Ferricytochrome c <=> Pyruvate + 2 Ferrocytochrome c + 2 H+ (R00196, EC 1.1.2.3). Catalysed by L-lactate dehydrogenase (cytochrome): SFy_5197.
  Acetate <=> Acetyl adenylate. ATP + Acetate <=> Diphosphate + Acetyl adenylate (R00316, EC 6.2.1.1). Catalysed by acetyl-CoA synthetase: SFy_5932.
  Acetyl adenylate <=> Acetyl-CoA. Acetyl adenylate + CoA <=> AMP + Acetyl-CoA (R00236, EC 6.2.1.1). Catalysed by acetyl-CoA synthetase: SFy_5932.
  Acetaldehyde <=> Acetate. Acetaldehyde + NADP+ + H2O <=> Acetate + NADPH + H+ (R00711, EC 1.2.1.-). Catalysed by aldehyde dehydrogenase: SFy_5169.
  (R)-Lactate <=> Methylglyoxal. (R)-Lactate <=> Methylglyoxal + H2O (R09796, EC 4.2.1.130). Catalysed by D-lactate dehydratase / protein deglycase: SFy_2882.
  Methylglyoxal <=> Pyruvate. Methylglyoxal + NAD+ + H2O <=> Pyruvate + NADH + H+ (R00203, EC 1.2.1.22). Catalysed by lactaldehyde dehydrogenase / glycolaldehyde dehydrogenase: SFy_2571.
  Acetyl phosphate <=> Acetate. Acetyl phosphate + H2O <=> Acetate + Orthophosphate (R00317, EC 3.6.1.7). Catalysed by acylphosphatase: SFy_1325.
  Pyruvate <=> Acetyl-CoA. Acetyl-CoA + Formate <=> CoA + Pyruvate (R00212, EC 2.3.1.54). Catalysed by formate C-acetyltransferase: SFy_1224, SFy_4505.
  Pyruvate <=> (R)-Lactate. (R)-Lactate + NAD+ <=> Pyruvate + NADH + H+ (R00704, EC 1.1.1.28). Catalysed by D-lactate dehydrogenase (quinone): SFy_3145; D-lactate dehydrogenase: SFy_2596.
  Pyruvate <=> L-Cysteine. L-Cysteine + H2O <=> Hydrogen sulfide + Pyruvate + Ammonia (R00782, EC 4.4.1.13). Catalysed by cysteine-S-conjugate beta-lyase: SFy_4353; cysteine-S-conjugate beta-lyase: SFy_2354.
  L-Cystine <=> Thiocysteine. L-Cystine + H2O <=> Pyruvate + Ammonia + Thiocysteine (R02408, EC 4.4.1.13). Catalysed by cysteine-S-conjugate beta-lyase: SFy_4353; cysteine-S-conjugate beta-lyase: SFy_2354.
  L-Cysteate <=> 3-Sulfopyruvate. L-Cysteate + 2-Oxoglutarate <=> 3-Sulfopyruvate + L-Glutamate (R02433, EC 2.6.1.1). Catalysed by aspartate aminotransferase: SFy_1265.
  L-Cysteine <=> D-Cysteine (R00903, EC 5.1.1.10). Catalysed by amino-acid racemase: SFy_4059.
  D-Cysteine <=> Pyruvate. D-Cysteine + H2O <=> Hydrogen sulfide + Ammonia + Pyruvate (R01874, EC 4.4.1.15). Catalysed by D-cysteine desulfhydrase: SFy_2806.
  Pyruvate <=> Acetate. Pyruvate + Ubiquinone + H2O <=> Acetate + Ubiquinol + CO2 (R03145, EC 1.2.5.1). Catalysed by pyruvate dehydrogenase (quinone): SFy_1116.
  3-Sulfinylpyruvate <=> 3-Sulfino-L-alanine. 3-Sulfino-L-alanine + 2-Oxoglutarate <=> 3-Sulfinylpyruvate + L-Glutamate (R02619, EC 2.6.1.1). Catalysed by aspartate aminotransferase: SFy_1265.
  L-Cysteine + [Enzyme]-cysteine <=> [Enzyme]-S-sulfanylcysteine. [Enzyme]-cysteine + L-Cysteine <=> [Enzyme]-S-sulfanylcysteine + L-Alanine (R07460, EC 2.8.1.7). Catalysed by cysteine desulfurase: SFy_3663.
  3-Sulfino-L-alanine <=> Hypotaurine. 3-Sulfino-L-alanine <=> Hypotaurine + CO2 (R02466, EC 4.1.1.15). Catalysed by glutamate decarboxylase: SFy_5122.
  Taurine <=> L-Cysteate. L-Cysteate <=> Taurine + CO2 (R01682, EC 4.1.1.15). Catalysed by glutamate decarboxylase: SFy_5122.
  Pyruvate <=> (R)-Lactate. (R)-Lactate + Quinone <=> Pyruvate + Hydroquinone (R11591, EC 1.1.5.12). Catalysed by D-lactate dehydrogenase (quinone): SFy_3145.
  Mercaptopyruvate <=> L-Cysteine. L-Cysteine + 2-Oxoglutarate <=> Mercaptopyruvate + Glutamate (R00896, EC 2.6.1.1). Catalysed by aspartate aminotransferase: SFy_1265.
  Methylglyoxal <=> Hydroxyacetone. Methylglyoxal + NADPH + H+ <=> Hydroxyacetone + NADP+ (R02528, EC 1.1.1.-). Catalysed by NADP-dependent alcohol dehydrogenase: SFy_4359.
  Methylglyoxal <=> Hydroxyacetone. Methylglyoxal + NADH + H+ <=> Hydroxyacetone + NAD+ (R10718, EC 1.1.1.-). Catalysed by methylglyoxal reductase: SFy_2076.
  Phosphoenolpyruvate <=> Pyruvate. Nucleoside triphosphate + Pyruvate <=> NDP + Phosphoenolpyruvate (R02320, EC 2.7.1.40). Catalysed by pyruvate kinase: SFy_2446, SFy_2672.
  Oxaloacetate <=> L-Aspartate. L-Aspartate + H2O + Oxygen <=> Oxaloacetate + Ammonia + Hydrogen peroxide (R00357, EC 1.4.3.16). Catalysed by L-aspartate oxidase: SFy_3744.
  2-Oxoglutarate <=> Succinyl-CoA. 2-Oxoglutarate + CoA + NAD+ <=> Succinyl-CoA + CO2 + NADH + H+ (R08549, EC 1.2.1.105). Catalysed by 2-oxoglutarate dehydrogenase E1 component: SFy_0763; dihydrolipoyl dehydrogenase: SFy_0144; 2-oxoglutarate dehydrogenase E2 component (dihydrolipoamide succinyltransferase): SFy_0760.
  D-Glutamate <=> D-Glutamine. D-Glutamine + H2O <=> D-Glutamate + Ammonia (R01579, EC 3.5.1.2). Catalysed by glutaminase: SFy_0545, SFy_2250.
  L-Glutamine <=> D-Glutamine (R00579, EC 5.1.1.10). Catalysed by amino-acid racemase: SFy_4059.
  Succinate semialdehyde <=> 2,4-Dihydroxyhept-2-enedioate. Succinate semialdehyde + Pyruvate <=> 2,4-Dihydroxyhept-2-enedioate (R01647, EC 4.1.2.52). Catalysed by 4-hydroxy-2-oxoheptanedioate aldolase: SFy_6283.
  4-Hydroxybutanoic acid <=> Succinate semialdehyde. 4-Hydroxybutanoic acid + NAD+ <=> Succinate semialdehyde + NADH + H+ (R01644, EC 1.1.1.61). Catalysed by 4-hydroxybutyrate dehydrogenase / sulfolactaldehyde 3-reductase: SFy_5649.
  2-Methylprop-2-enoyl-CoA <=> (S)-3-Hydroxyisobutyryl-CoA. 2-Methylprop-2-enoyl-CoA + H2O <=> (S)-3-Hydroxyisobutyryl-CoA (R04224, EC 4.2.1.17). Catalysed by 3-hydroxyacyl-CoA dehydrogenase / enoyl-CoA hydratase / 3-hydroxybutyryl-CoA epimerase: SFy_3435; 3-hydroxyacyl-CoA dehydrogenase / enoyl-CoA hydratase / 3-hydroxybutyryl-CoA epimerase / enoyl-CoA isomerase: SFy_5595.
  (S)-Methylmalonate semialdehyde <=> L-3-Aminoisobutanoate. L-3-Aminoisobutanoate + 2-Oxoglutarate <=> (S)-Methylmalonate semialdehyde + L-Glutamate (R04188, EC 2.6.1.22). Catalysed by 4-aminobutyrate aminotransferase / (S)-3-amino-2-methylpropionate transaminase / 5-aminovalerate transaminase: SFy_3819.
  (9Z,12Z,15Z)-Octadecatrienoic acid <=> Phosphatidylcholine. Phosphatidylcholine + H2O <=> 1-Acyl-sn-glycero-3-phosphocholine + (9Z,12Z,15Z)-Octadecatrienoic acid (R07859, EC 3.1.1.4). Catalysed by phospholipase A1/A2: SFy_5563.
  (9Z,12Z,15Z)-Octadecatrienoic acid <=> Phosphatidylcholine. Phosphatidylcholine + H2O <=> 2-Acyl-sn-glycero-3-phosphocholine + (9Z,12Z,15Z)-Octadecatrienoic acid (R07860, EC 3.1.1.32). Catalysed by phospholipase A1/A2: SFy_5563.
  D-Phenylalanine <=> Phenylpyruvate. D-Phenylalanine + H2O + Quinone <=> Phenylpyruvate + Ammonia + Hydroquinone (R01374, EC 1.4.5.1). Catalysed by D-amino-acid dehydrogenase: SFy_1706.
  L-Phenylalanine <=> N-Acetyl-L-phenylalanine. Acetyl-CoA + L-Phenylalanine <=> CoA + N-Acetyl-L-phenylalanine (R00693, EC 2.3.1.53). Catalysed by L-phenylalanine/L-methionine N-acetyltransferase: SFy_4928.
  L-Phenylalanine <=> 2-Phenylacetamide. L-Phenylalanine + Oxygen <=> 2-Phenylacetamide + CO2 (R00698, EC 1.11.1.21). Catalysed by catalase-peroxidase: SFy_5747.
  4-Hydroxyphenylacetate <=> 3,4-Dihydroxyphenylacetate. 4-Hydroxyphenylacetate + Oxygen + NADH + H+ <=> 3,4-Dihydroxyphenylacetate + NAD+ + H2O (R02698, EC 1.14.14.9). Catalysed by 4-hydroxyphenylacetate 3-monooxygenase: SFy_6275; flavin reductase (NADH): SFy_6274.
  Mandelonitrile <=> Prunasin. Prunasin + H2O <=> Mandelonitrile + D-Glucose (R02558, EC 3.2.1.21). Catalysed by beta-glucosidase: SFy_3143.
  Prunasin <=> Amygdalin. Prunasin + D-Glucose <=> Amygdalin + H2O (R02985, EC 3.2.1.21). Catalysed by beta-glucosidase: SFy_3143.
  Quercetin <=> Isoquercitrin. Isoquercitrin + H2O <=> Quercetin + beta-D-Glucose (R13065, EC 3.2.1.21). Catalysed by beta-glucosidase: SFy_3143.
  4-Coumaryl alcohol <=> p-Hydroxyphenyl lignin (R04007, EC 1.11.1.21). Catalysed by catalase-peroxidase: SFy_5747.
  Coniferyl alcohol <=> Guaiacyl lignin (R02596, EC 1.11.1.21). Catalysed by catalase-peroxidase: SFy_5747.
  Sinapyl alcohol <=> Syringyl lignin (R03919, EC 1.11.1.21). Catalysed by catalase-peroxidase: SFy_5747.
  Itaconate <=> Itaconyl-CoA. ATP + Itaconate + CoA <=> ADP + Orthophosphate + Itaconyl-CoA (R02404, EC 6.2.1.5). Catalysed by succinyl-CoA synthetase alpha subunit: SFy_0756; succinyl-CoA synthetase beta subunit: SFy_0758.
  Glycerone phosphate <=> Methylglyoxal. Glycerone phosphate <=> Methylglyoxal + Orthophosphate (R01016, EC 4.2.3.3). Catalysed by methylglyoxal synthase: SFy_1319.
  D-Ribulose 5-phosphate <=> D-Ribulose. ATP + D-Ribulose <=> ADP + D-Ribulose 5-phosphate (R01526, EC 2.7.1.16). Catalysed by L-ribulokinase: SFy_0075.
